One subsystem of 1120941.3 (emmamglass/ProbioticsAndWomensHealth), a genome-scale metabolic model of Actinomyces dentalis DSM 19115: 6 reactions and 12 genes.
The model file names no subsystems; reactions are grouped by the subsystem or pathway that their identifiers have in BiGG, VMH, KEGG or MetaCyc, so a group may be only a fragment of its pathway.
The model names genes by KEGG entries, such as orn:DV701_17895. These are probably homologs, not this organism's own genes.

- Phosphatidylglycerol + Diglucosyl-diacylglycerol <=> Glycerophosphoglycoglycerolipid + 1,2-Diacyl-sn-glycerol in the cytosol. Phosphatidylglycerol:Membrane-Derived-Oligosaccharide-D-Glucose Glycerophosphotransferase (EC 2.7.8.20), encoded by orn:DV701_17895.
- ATP + 1,2-Diacyl-sn-glycerol <=> ADP + H+ + 1,2-diacyl-sn-glycerol 3-phosphate in the cytosol. ATP:1,2-diacylglycerol 3-phosphotransferase (EC 2.7.1.107), encoded by acq:AM609_06695 or apr:Apre_0330 or acq:AM609_12895 or acq:AM609_14945.
- Glyceride + H2O <=> Carboxylic acid + H+ + Glycerol in the cytosol. Monoacylglycerol Acylhydrolase (EC 3.1.1.23, 3.1.1.79), encoded by toy:FO059_13460 or nad:NCTC11293_02625.
- ATP + Glycerol <=> ADP + H+ + Glycerol-3-phosphate in the cytosol. ATP:glycerol 3-phosphotransferase (EC 2.7.1.30), encoded by acq:AM609_01545.
- Glycerol-3-phosphate + H2O => Glycerol + Phosphate in the cytosol. Sn-Glycerol-3-Phosphate Phosphohydrolase (EC 3.1.3.21), encoded by jte:ASJ30_01335 or mcu:HMPREF0573_11895 or acq:AM609_07820.
- 2,3-Di-O-acyl-1-O-(6-O-alpha-D-galactosyl-beta-D-galactosyl)-D- glycerol + H2O <=> MGDG + alpha-D-Galactose in the cytosol. Digalactosyl-diacylglycerol galactohydrolase (EC 3.2.1.22), encoded by acq:AM609_04370.

Genes: orn:DV701_17895, toy:FO059_13460, nad:NCTC11293_02625, acq:AM609_06695, apr:Apre_0330, acq:AM609_12895, acq:AM609_14945, jte:ASJ30_01335, mcu:HMPREF0573_11895, acq:AM609_07820, acq:AM609_04370, acq:AM609_01545

Subsystem: Glycerolipid metabolism